Path2Models BMID000000141094: Biosynthesis of vancomycin group antibiotics
Organism: Burkholderia cepacia (strain J2315 / LMG 16656)
1 reaction and 3 genes.
The model assigns no subsystems; reactions are grouped by the KEGG pathway of their KEGG reaction, so a group may be only a fragment of its pathway. Arrows are two-way because the pipeline did not curate directions.

1. dTDPglucose 4,6-hydro-lyase (MNXR5009_i), EC 4.2.1.46
   H2O + dTDP-4-dehydro-6-deoxy-alpha-D-glucose ⇌ dTDP-alpha-D-glucose  (intracellular)
   Genes: BCAL3135 or BCAM2032 or MetaCyc_GJI4_3215_MONOMER